Vitamin B2 metabolism in Prevotella amnii DNF00058
Subsystem of AGORA2 Prevotella amnii DNF00058, a genome-scale metabolic model of Prevotella amnii DNF00058, version 2.01. It holds 12 reactions and 11 genes.
Reactions are grouped by the subsystem they have in other AGORA2 strains.

1. 3,4-Dihydroxy-2-butanone-4-phosphate synthase (DB4PS), EC 4.1.99.12
   D-ribulose 5-phosphate(2-) => 3,4-dihydroxy-2-butanone 4-phosphate + Formate + H+  (cytoplasm)
   Genes: HMPREF9302_RS03200 and HMPREF9302_RS03200

2. riboflavin synthase (RBFSa), EC 2.5.1.9
   4-(1-D-Ribitylamino)-5-aminouracil + 3,4-dihydroxy-2-butanone 4-phosphate => 6,7-Dimethyl-8-(1-D-ribityl)lumazine + 2 H2O + phosphate  (cytoplasm)
   Genes: HMPREF9302_RS07165

3. riboflavin synthase (RBFSb), EC 2.5.1.9
   2 6,7-Dimethyl-8-(1-D-ribityl)lumazine => 4-(1-D-Ribitylamino)-5-aminouracil + Riboflavin  (cytoplasm)
   Genes: HMPREF9302_RS05615

4. Riboflavin Kinase (RBFK), EC 2.7.1.26
   ATP + Riboflavin => ADP + FMN + H+  (cytoplasm)
   Genes: HMPREF9302_RS05930 and HMPREF9302_RS05930

5. FMN Adenylyltransferase (FMNAT), EC 2.7.7.2
   ATP + FMN + H+ => FAD + Diphosphate  (cytoplasm)
   Genes: HMPREF9302_RS05930 and HMPREF9302_RS05930

6. Ferroxidase (FERO), EC 1.16.3.1
   4 Fe2+ + 4 H+ + O2 => 4 Fe3+ + 2 H2O  (cytoplasm)
   Genes: HMPREF9302_RS07790

7. GTP cyclohydrolase II (GTPCII), EC 3.5.4.25
   GTP + 3 H2O => 2,5-Diamino-6-hydroxy-4-(5-phosphoribosylamino)-pyrimidine + Formate + 2 H+ + Diphosphate  (cytoplasm)
   Genes: HMPREF9302_RS03200

8. diaminohydroxyphosphoribosylaminopyrimidine deaminase (DHPPDA), EC 3.5.4.26
   2,5-Diamino-6-hydroxy-4-(5-phosphoribosylamino)-pyrimidine + H2O + H+ => 5-Amino-6-(5-phosphoribosylamino)uracil + Ammonium  (cytoplasm)
   Genes: HMPREF9302_RS03985 and HMPREF9302_RS03985

9. 5-amino-6-(5-phosphoribosylamino)uracil reductase (APRAUR), EC 1.1.1.193
   5-Amino-6-(5-phosphoribosylamino)uracil + H+ + NADPH => 5-Amino-6-(5-phosphoribitylamino)uracil + NADP+  (cytoplasm)
   Genes: HMPREF9302_RS03985

10. pyrimidine phosphatase (PMDPHT), EC 3.1.3.-
   5-Amino-6-(5-phosphoribitylamino)uracil + H2O => 4-(1-D-Ribitylamino)-5-aminouracil + phosphate  (cytoplasm)

11. GTP diphosphokinase (GTPDPK), EC 2.7.6.5
   ATP + GTP => AMP + Guanosine 3-diphosphate 5-triphosphate + H+  (cytoplasm)
   Genes: HMPREF9302_RS09140 or HMPREF9302_RS06025

12. 5-Nucleotidase (dTMP) (NTD5_a), EC 3.1.3.35, 3.1.3.5, 3.1.3.89
   H2O + NMN => phosphate + N-Ribosylnicotinamide  (cytoplasm)
   Genes: HMPREF9302_RS01525 or HMPREF9302_RS08830 or HMPREF9302_RS01530